Phenylalanine, tyrosine and tryptophan biosynthesis in Campylobacter jejuni subsp. jejuni
Subsystem of Campylobacter jejuni subsp. jejuni CF93-6 (ModelSEED/ProjectNotebooks), a genome-scale metabolic model of Campylobacter jejuni subsp. jejuni. It holds 18 reactions and 16 genes.
The model file names no subsystems; reactions are grouped by the subsystem or pathway that their identifiers have in BiGG, VMH, KEGG or MetaCyc, so a group may be only a fragment of its pathway.

1. L-Aspartate:2-oxoglutarate aminotransferase, EC 2.6.1.57, 2.6.1.78
   Oxaloacetate + Pretyrosine <-> Prephenate + L-Aspartate  (cytosol)
   Genes: peg_601

2. Prephenate hydro-lyase (decarboxylating), EC 4.2.1.51, 4.2.1.91
   Prephenate + H+ -> CO2 + H2O + Phenylpyruvate  (cytosol)
   Genes: peg_600

3. Prephenate:NAD+ oxidoreductase(decarboxylating), EC 1.3.1.12
   NAD + Prephenate -> CO2 + NADH + p-hydroxyphenylpyruvate  (cytosol)
   Genes: GAP

4. Shikimate:NADP+ 5-oxidoreductase, EC 1.1.1.25, 1.1.1.282
   NADP + Shikimate <-> 3-Dehydroshikimate + NADPH + H+  (cytosol)
   Genes: peg_708

5. ATP:shikimate 3-phosphotransferase, EC 2.7.1.71
   ATP + Shikimate <-> ADP + 3-phosphoshikimate  (cytosol)
   Genes: peg_690

6. Phosphoenolpyruvate:3-phosphoshikimate, EC 2.5.1.19
   Phosphoenolpyruvate + 3-phosphoshikimate <-> 5-O--1-Carboxyvinyl-3-phosphoshikimate + Phosphate + H+  (cytosol)
   Genes: peg_839

7. 5-O-(1-Carboxyvinyl)-3-phosphoshikimate phosphate-lyase, EC 4.2.3.5
   5-O--1-Carboxyvinyl-3-phosphoshikimate -> Phosphate + H+ + Chorismate  (cytosol)
   Genes: peg_1490

8. Chorismate pyruvate-lyase (amino-accepting), EC 4.1.3.27
   NH3 + Chorismate -> Pyruvate + H2O + Anthranilate + H+  (cytosol)
   Genes: peg_650 and peg_649

9. N-(5-Phospho-D-ribosyl)anthranilate:pyrophosphate, EC 2.4.2.18
   Anthranilate + PRPP -> PPi + N-5-phosphoribosyl-anthranilate  (cytosol)
   Genes: peg_650

10. N-(5-Phospho-beta-D-ribosyl)anthranilate ketol-isomerase, EC 5.3.1.24
   N-5-phosphoribosyl-anthranilate <-> 1-(2-carboxyphenylamino)-1-deoxyribulose 5-phosphate  (cytosol)
   Genes: peg_651

11. 1-(2-Carboxyphenylamino)-1-deoxy-D-ribulose-5-phosphate, EC 4.1.1.48
   1-(2-carboxyphenylamino)-1-deoxyribulose 5-phosphate + H+ -> Indoleglycerol phosphate + CO2 + H2O  (cytosol)
   Genes: peg_802

12. (1S,2R)-1-C-(indol-3-yl)glycerol 3-phosphate, EC 4.1.2.8, 4.2.1.20
   Indoleglycerol phosphate <-> Glyceraldehyde3-phosphate + indol  (cytosol)
   Genes: peg_652 and peg_653

13. L-Serine hydro-lyase (adding indoleglycerol-phosphate), EC 4.2.1.122, 4.2.1.20
   L-Serine + indol <-> H2O + L-Tryptophan  (cytosol)
   Genes: peg_652 and peg_653

14. Chorismate pyruvate-lyase (amino-accepting), EC 4.1.3.27
   L-Glutamine + Chorismate -> Pyruvate + L-Glutamate + Anthranilate + H+  (cytosol)
   Genes: peg_650 and peg_649

15. Chorismate pyruvatemutase, EC 5.4.99.5
   Chorismate -> Prephenate  (cytosol)
   Genes: peg_600

16. Phosphoenolpyruvate:D-erythrose-4-phosphate, EC 2.5.1.54, 4.1.2.15
   Phosphoenolpyruvate + H2O + D-Erythrose4-phosphate -> Phosphate + H+ + DAHP  (cytosol)
   Genes: peg_162 or peg_600

17. 2-Dehydro-3-deoxy-D-arabino-heptonate 7-phosphate phosphate-lyase, EC 4.2.3.4
   DAHP -> 5-Dehydroquinate + Phosphate + H+  (cytosol)
   Genes: peg_1092

18. 3-Dehydroquinate hydro-lyase, EC 4.2.1.10
   5-Dehydroquinate -> H2O + 3-Dehydroshikimate  (cytosol)
   Genes: peg_1205